Cysteine and methionine metabolism in Leuconostoc gelidum (strain JB7)
Subsystem of Path2Models BMID000000142171, a genome-scale metabolic model of Leuconostoc gelidum (strain JB7). It holds 22 reactions and 15 genes.
The model assigns no subsystems; reactions are grouped by the KEGG pathway of their KEGG reaction, so a group may be only a fragment of its pathway. Arrows are two-way because the pipeline did not curate directions.

1. ATP:L-aspartate 4-phosphotransferase (MNXR861_i), EC 2.7.2.4
   ATP + L-aspartate(1-) <=> 4-phosphonato-L-aspartic acid(2-) + ADP  (intracellular)
   Genes: C269_RS05385

2. L-Aspartate-4-semialdehyde:NADP+ oxidoreductase (phosphorylating) (MNXR832_i), EC 1.2.1.11
   H(+) + 4-phosphonato-L-aspartic acid(2-) + NADPH <=> L-aspartate 4-semialdehyde + NADP(+) + phosphate  (intracellular)
   Genes: C269_RS01045

3. L-Homoserine:NAD+ oxidoreductase (MNXR3044_i), EC 1.1.1.3
   H(+) + NADH(2-) + L-aspartate 4-semialdehyde <=> L-homoserine zwitterion + NAD(+)  (intracellular)
   Genes: C269_RS05375

4. L-homoserine:NADP+ oxidoreductase (MNXR3045_i), EC 1.1.1.3
   H(+) + L-aspartate 4-semialdehyde + NADPH <=> L-homoserine zwitterion + NADP(+)  (intracellular)
   Genes: C269_RS05375

5. Succinyl-CoA:L-homoserine O-succinyltransferase (MNXR3051_i), EC 2.3.1.46
   CoA + O-succinyl-L-homoserinate(1-) <=> L-homoserine zwitterion + succinyl-CoA(5-)  (intracellular)
   Genes: C269_RS01840

6. 3-Mercaptolactate:NAD+ oxidoreductase (MNXR31849_i), EC 1.1.1.27
   H(+) + NADH(2-) + 3-mercaptopyruvate <=> NAD(+) + 3-Mercaptolactate  (intracellular)
   Genes: C269_RS08765

7. Methylthioadenosine methylthioribohydrolase (MNXR55735_i), EC 3.2.2.16, 3.2.2.9
   adenine + 5-S-methyl-5-thio-alpha-D-ribofuranose <=> 5'-S-methyl-5'-thioadenosine + H2O  (intracellular)
   Genes: C269_RS03715

8. L-cystathionine L-homocysteine-lyase (deaminating; pyruvate-forming) (MNXR1361_i), EC 4.4.1.8
   H2O + L-cystathionine dizwitterion <=> homocysteine zwitterion + NH4(+) + pyruvate  (intracellular)
   Genes: C269_RS00680 or C269_RS01850

9. S-Adenosyl-L-methionine:L-homocysteine S-methyltransferase (MNXR2929_i), EC 2.1.1.-, 2.1.1.10
   H(+) + S-adenosyl-L-homocysteine + L-methionine zwitterion <=> homocysteine zwitterion + S-adenosyl-L-methionine  (intracellular)
   Genes: mmuM

10. ATP:L-methionine S-adenosyltransferase (MNXR3487_i), EC 2.5.1.6
   H2O + ATP + L-methionine zwitterion <=> diphosphate(3-) + S-adenosyl-L-methionine + phosphate  (intracellular)
   Genes: metK

11. S-Adenosyl-L-methionine:DNA (cytosine-5-)-methyltransferase (MNXR59724_i), EC 2.1.1.37
   H(+) + a DNA 5-methylcytosine + S-adenosyl-L-homocysteine <=> DNA-Cytosines + S-adenosyl-L-methionine  (intracellular)
   Genes: C269_RS04125

12. S-(5-deoxy-D-ribos-5-yl)-L-homocysteine homocysteine-lyase [(4S)-4,5-dihydroxypentan-2,3-dione-forming] (MNXR4623_i), EC 4.4.1.21
   homocysteine zwitterion + (S)-4,5-dihydroxypentane-2,3-dione <=> S-(5-deoxy-D-ribos-5-yl)-L-homocysteine zwitterion  (intracellular)
   Genes: C269_RS01860

13. S-Adenosyl-L-homocysteine homocysteinylribohydrolase (MNXR579_i), EC 3.2.2.9
   adenine + S-(5-deoxy-D-ribos-5-yl)-L-homocysteine zwitterion <=> S-adenosyl-L-homocysteine + H2O  (intracellular)
   Genes: C269_RS03715

14. 5-Methyltetrahydrofolate:L-homocysteine S-methyltransferase (MNXR3495_i), EC 2.1.1.13, 2.1.1.14
   L-methionine zwitterion + (6S)-5,6,7,8-tetrahydrofolate <=> homocysteine zwitterion + 5-methyltetrahydrofolate(2-)  (intracellular)
   Genes: mmuM

15. Trimethylaminoacetate:L-homosysteine S-methyltransferase (MNXR949_i), EC 2.1.1.5
   homocysteine zwitterion + betaine <=> N,N-dimethylglycine zwitterion + L-methionine zwitterion  (intracellular)
   Genes: mmuM

16. R07396 (MNXR32571_i), EC 2.6.1.2, 2.6.1.42, 2.6.1.5, 2.6.1.57, 2.6.1.6, 2.6.1.73
   4-methylthio-2-oxobutanoate + L-glutamate <=> 2-oxoglutarate + L-methionine zwitterion  (intracellular)
   Genes: C269_RS09145

17. L-Methionine:oxygen oxidoreductase (deaminating) (MNXR10201_i), EC 1.4.3.2
   H2O + dioxygen + L-methionine zwitterion <=> NH4(+) + hydrogen peroxide + 4-methylthio-2-oxobutanoate  (intracellular)
   Genes: C269_RS09145

18. L-Cystine L-Cysteine-lyase (deaminating) (MNXR1351_i), EC 4.4.1.1, 4.4.1.8
   H2O + L-cystine zwitterion <=> NH4(+) + pyruvate + 3-disulfanyl-L-alanine zwitterion  (intracellular)
   Genes: C269_RS00680 or C269_RS01850

19. L-Cysteine hydrogen-sulfide-lyase (deaminating; pyruvate-forming) (MNXR32753_i), EC 4.1.99.1, 4.4.1.1, 4.4.1.8
   H2O + L-cysteine zwitterion <=> H(+) + NH4(+) + pyruvate + hydrogen sulfide  (intracellular)
   Genes: C269_RS00680 or C269_RS01850

20. O3-acetyl-L-serine:hydrogen-sulfide 2-amino-2-carboxyethyltransferase (MNXR30965_i), EC 2.5.1.47, 2.5.1.49, 2.5.1.65, 4.2.99.8
   acetate + L-cysteine zwitterion <=> O-acetyl-L-serine zwitterion + hydrogen sulfide  (intracellular)
   Genes: C269_RS00675

21. acetyl-CoA:L-serine O-acetyltransferase (MNXR4808_i), EC 2.3.1.30
   CoA + O-acetyl-L-serine zwitterion <=> acetyl-CoA(4-) + L-serine  (intracellular)
   Genes: epsC

22. 5-Methyltetrahydropteroyltri-L-glutamate:L-homocysteine S-methyltransferase (MNXR7613_i), EC 2.1.1.14
   homocysteine zwitterion + 5-methyltetrahydropteroyltri-L-glutamate(4-) <=> tetrahydropteroyltri-L-glutamate(4-) + L-methionine zwitterion  (intracellular)
   Genes: mmuM

Genes: C269_RS05385, C269_RS01045, C269_RS05375, C269_RS09145, C269_RS03715, C269_RS00680, C269_RS01850, metK, C269_RS04125, mmuM, C269_RS01860, C269_RS00675, epsC, C269_RS08765, C269_RS01840